Metabolite Repair in an organism or community that the file does not name
Subsystem of SRR9275018.asm1 (Gibbons-Lab/2021_microbiome_course_data), a genome-scale metabolic model of an organism or community that the file does not name. It holds 8 reactions and 1 gene.
The model file names no subsystems; reactions are grouped by the subsystem or pathway that their identifiers have in BiGG, VMH, KEGG or MetaCyc, so a group may be only a fragment of its pathway.

reaction | equation | compartment | EC | gene rule | PMID
NADH hydratase | H2O + Nicotinamide adenine dinucleotide - reduced -> (R)-NADHX | cytosol | - | k141_18_88 (can also be spontaneous) | -
NADHX epimerase | Adenosine 5'-(3-{5-[(2S)-5-carbamoyl-2-hydroxy-3,4-dihydropyridin-1-yl]-5-deoxy-?-D-ribofuranosyl} dihydrogen diphosphate) <-> (R)-NADHX | cytosol | - | - | -
NADH hydratase | H2O + Nicotinamide adenine dinucleotide - reduced -> Adenosine 5'-(3-{5-[(2S)-5-carbamoyl-2-hydroxy-3,4-dihydropyridin-1-yl]-5-deoxy-?-D-ribofuranosyl} dihydrogen diphosphate) | cytosol | - | k141_18_88 (can also be spontaneous) | -
NADHX dehydratase | ADP + Adenosine 5'-(3-{5-[(2S)-5-carbamoyl-2-hydroxy-3,4-dihydropyridin-1-yl]-5-deoxy-?-D-ribofuranosyl} dihydrogen diphosphate) -> AMP + H+ + Nicotinamide adenine dinucleotide - reduced + Phosphate | cytosol | - | - | -
NADPH hydratase | H2O + Nicotinamide adenine dinucleotide phosphate - reduced -> (R)-NADPHX | cytosol | - | k141_18_88 (can also be spontaneous) | -
NADPHX epimerase | (R)-NADPHX <-> (S)-NADPHX | cytosol | - | - | -
NADPHX dehydratase | ADP + (S)-NADPHX -> AMP + H+ + Nicotinamide adenine dinucleotide phosphate - reduced + Phosphate | cytosol | - | - | -
NADPH hydratase | H2O + Nicotinamide adenine dinucleotide phosphate - reduced -> (S)-NADPHX | cytosol | - | k141_18_88 (can also be spontaneous) | -